One subsystem of Lactobacillus reuteri strain 484_32 (Tjmoutinho/Lactobacillus), a genome-scale metabolic model of Limosilactobacillus reuteri: 11 reactions and 14 genes.
The model file names no subsystems; reactions are grouped by the subsystem or pathway that their identifiers have in BiGG, VMH, KEGG or MetaCyc, so a group may be only a fragment of its pathway.

reaction | equation | compartment | EC | gene rule | PMID
Methylthioadenosine methylthioribohydrolase | H2O + 5-Methylthioadenosine ⇌ Adenine + 5-Methylthio-D-ribose | cytosol | 3.2.2.16, 3.2.2.9 | 1598_._176_._peg_._2139 and 1598_._176_._peg_._2139 | -
S-Adenosyl-L-homocysteine homocysteinylribohydrolase | H2O + S-Adenosyl-homocysteine ⇌ Adenine + S-Ribosylhomocysteine | cytosol | 3.2.2.9 | 1598_._176_._peg_._2139 and 1598_._176_._peg_._2139 | -
3-Mercaptolactate:NAD+ oxidoreductase | NAD + 3-Mercaptolactate ⇌ NADH + H+ + Mercaptopyruvate | cytosol | 1.1.1.27 | 1598_._176_._peg_._1612 or 1598_._176_._peg_._1893 or 1598_._176_._peg_._2219 or 1598_._176_._peg_._435 or 1598_._176_._peg_._629 or 1598_._176_._peg_._713 | -
2-keto-4-methylthiobutyrate transamination | L-Glutamate + 4-methylthio 2-oxobutyrate ⇌ 2-Oxoglutarate + L-Methionine | cytosol | 2.6.1.5, 2.6.1.57 | 1598_._176_._peg_._2410 | -
ATP:L-methionine S-adenosyltransferase | H2O + ATP + L-Methionine → Phosphate + PPi + S-Adenosyl-L-methionine + H+ | cytosol | 2.5.1.6 | 1598_._176_._peg_._350 | -
S-Adenosyl-L-methionine:L-homocysteine S-methyltransferase | S-Adenosyl-L-methionine + Homocysteine → S-Adenosyl-homocysteine + L-Methionine + H+ | cytosol | 2.1.1.10 | 1598_._176_._peg_._2853 | -
S-Adenosyl-L-homocysteine hydrolase | H2O + S-Adenosyl-homocysteine ⇌ Homocysteine + Adenosine | cytosol | 3.3.1.1 | 1598_._176_._peg_._8 | -
5-Methyltetrahydrofolate:L-homocysteine S-methyltransferase | L-Methionine + Tetrahydrofolate → Homocysteine + 5-Methyltetrahydrofolate | cytosol | 2.1.1.13 | - | -
Succinyl-CoA:L-homoserine O-succinyltransferase | Succinyl-CoA + L-Homoserine → CoA + O-Succinyl-L-homoserine | cytosol | 2.3.1.46 | 1598_._176_._peg_._920 | -
O3-acetyl-L-serine:hydrogen-sulfide 2-amino-2-carboxyethyltransferase | H2S + O-Acetyl-L-serine → Acetate + L-Cysteine | cytosol | 2.5.1.47, 2.5.1.65 | 1598_._176_._peg_._921 | -
L-Cysteine hydrogen-sulfide-lyase (deaminating; pyruvate-forming) | H2O + L-Cysteine → NH3 + Pyruvate + H+ + H2S | cytosol | 4.1.99.1, 4.4.1.1, 4.4.1.28 | 1598_._176_._peg_._1685 | -

Genes: 1598_._176_._peg_._2139, 1598_._176_._peg_._2853, 1598_._176_._peg_._921, 1598_._176_._peg_._1685, 1598_._176_._peg_._350, 1598_._176_._peg_._1612, 1598_._176_._peg_._1893, 1598_._176_._peg_._2219, 1598_._176_._peg_._435, 1598_._176_._peg_._629, 1598_._176_._peg_._713, 1598_._176_._peg_._2410, 1598_._176_._peg_._8, 1598_._176_._peg_._920

Subsystem: Cysteine and methionine metabolism